Fatty acid desaturation (even-chain) in Homo sapiens
Subsystem of model_modified (SysBioChalmers/EnzymeConstrained_humanModels), a genome-scale metabolic model of Homo sapiens. It holds 11 reactions and 6 genes.

1. Stearoyl Coenzyme A 9-Desaturase, EC 1.14.19.1
   H+ + myristoyl-CoA + NADPH + O2 -> (9E)-tetradecenoyl-CoA + 2 H2O + NADP+  (cytosol)
   Genes: SCD or SCD5

2. Stearoyl Coenzyme A 9-Desaturase, EC 1.14.19.1
   H+ + myristoyl-CoA + NADPH + O2 -> (7Z)-tetradecenoyl-CoA + 2 H2O + NADP+  (cytosol)
   Genes: SCD or SCD5

3. Stearoyl Coenzyme A 9-Desaturase, EC 1.14.19.1
   H+ + myristoyl-CoA + NADPH + O2 -> 5-tetradecenoyl-CoA + 2 H2O + NADP+  (cytosol)
   Genes: SCD or SCD5

4. HMR_2286, EC 1.14.19.1
   H+ + NADPH + O2 + palmitoyl-CoA -> 2 H2O + NADP+ + palmitoleoyl-CoA  (cytosol)
   Genes: SCD or SCD5

5. Stearoyl Coenzyme A 9-Desaturase, EC 1.14.19.1
   H+ + NADPH + O2 + palmitoyl-CoA -> 7-hexadecenoyl-CoA + 2 H2O + NADP+  (cytosol)
   Genes: SCD or SCD5

6. Stearoyl Coenzyme A 9-Desaturase, EC 1.14.19.1
   H+ + NADPH + O2 + stearoyl-CoA -> (13Z)-octadecenoyl-CoA + 2 H2O + NADP+  (cytosol)
   Genes: SCD or SCD5

7. Stearoyl Coenzyme A 9-Desaturase, EC 1.14.19.1
   H+ + NADPH + O2 + stearoyl-CoA -> cis-vaccenoyl-CoA + 2 H2O + NADP+  (cytosol)
   Genes: SCD or SCD5

8. HMR_2294, EC 1.14.19.1
   H+ + NADPH + O2 + stearoyl-CoA -> 2 H2O + NADP+ + oleoyl-CoA  (cytosol)
   Genes: SCD or SCD5 or FADS6

9. HMR 2359, EC 1.14.19.-
   H+ + NADPH + O2 + oleoyl-CoA -> (6Z,9Z)-octadecadienoyl-CoA + 2 H2O + NADP+  (cytosol)
   Genes: FADS2 or FADS1 or FADS3

10. Stearoyl Coenzyme A 9-Desaturase, EC 1.14.19.1
   H+ + NADPH + O2 + stearoyl-CoA -> (9E)-octadecenoyl-CoA + 2 H2O + NADP+  (cytosol)
   Genes: SCD or SCD5

11. Stearoyl Coenzyme A 9-Desaturase, EC 1.14.19.1
   H+ + NADPH + O2 + stearoyl-CoA -> (7Z)-octadecenoyl-CoA + 2 H2O + NADP+  (cytosol)
   Genes: SCD or SCD5

Genes: SCD, SCD5, FADS6, FADS2, FADS1, FADS3